A KEGG organism pathway
Organism: Dyadobacter pollutisoli (Prokaryotes > Bacteria > Bacteroidota > Dyadobacter) (part 1 of 2)
Derived from the reference map by orthology, which does not show that the pathway is active here.

Reaction sequence 1
1) L-Glutamate => L-Glutamyl-tRNA(Glu). tRNA(Glu) + L-Glutamate + ATP <=> L-Glutamyl-tRNA(Glu) + Diphosphate + AMP (R05578, EC 6.1.1.17). Catalysed by glutamyl-tRNA synthetase: gltX (ON006_28020).
2) L-Glutamyl-tRNA(Glu) => (S)-4-Amino-5-oxopentanoate. L-Glutamyl-tRNA(Glu) + NADPH + H+ <=> (S)-4-Amino-5-oxopentanoate + tRNA(Glu) + NADP+ (R04109, EC 1.2.1.70). Catalysed by glutamyl-tRNA reductase: hemA (ON006_05055), hemA (ON006_16660).
3) (S)-4-Amino-5-oxopentanoate => 5-Aminolevulinate. 5-Aminolevulinate <=> (S)-4-Amino-5-oxopentanoate (R02272, EC 5.4.3.8). Catalysed by glutamate-1-semialdehyde 2,1-aminomutase: hemL (ON006_10435).
4) 5-Aminolevulinate => Porphobilinogen. 2 5-Aminolevulinate <=> Porphobilinogen + 2 H2O (R00036, EC 4.2.1.24). Catalysed by porphobilinogen synthase: hemB (ON006_24245).
5) Porphobilinogen => Hydroxymethylbilane. 4 Porphobilinogen + H2O <=> Hydroxymethylbilane + 4 Ammonia (R00084, EC 2.5.1.61). Catalysed by hydroxymethylbilane synthase: hemC (ON006_22075).
6) Hydroxymethylbilane => Uroporphyrinogen III. Hydroxymethylbilane <=> Uroporphyrinogen III + H2O (R03165, EC 4.2.1.75). Catalysed by uroporphyrinogen-III synthase: ON006_30875.
7) Uroporphyrinogen III => Coproporphyrinogen III. Uroporphyrinogen III <=> Coproporphyrinogen III + 4 CO2 (R03197, EC 4.1.1.37). Catalysed by uroporphyrinogen decarboxylase: hemE (ON006_22895).
8) Coproporphyrinogen III => Protoporphyrinogen IX. Coproporphyrinogen III + Oxygen <=> Protoporphyrinogen IX + 2 CO2 + 2 H2O (R03220, EC 1.3.3.3). Catalysed by coproporphyrinogen III oxidase: hemF (ON006_16060). Alternatively: Coproporphyrinogen III + 2 S-Adenosyl-L-methionine <=> Protoporphyrinogen IX + 2 CO2 + 2 L-Methionine + 2 5'-Deoxyadenosine (R06895, EC 1.3.98.3). Catalysed by oxygen-independent coproporphyrinogen III oxidase: hemN (ON006_08940).
9) Protoporphyrinogen IX => Protoporphyrin. Protoporphyrinogen IX + 3 Acceptor <=> Protoporphyrin + 3 Reduced acceptor (R12605, EC 1.3.99.-). Catalysed by protoporphyrinogen IX oxidase: ON006_24815.
10) Protoporphyrin => Heme. Protoporphyrin + Fe2+ <=> Heme + 2 H+ (R00310, EC 4.98.1.1). Catalysed by protoporphyrin/coproporphyrin ferrochelatase: hemH (ON006_28750).

Reaction sequence 2 (genes listed for only part of it)
1) GTP => Formamidopyrimidine nucleoside triphosphate. GTP + H2O <=> Formamidopyrimidine nucleoside triphosphate (R00428, EC 3.5.4.16). Catalysed by GTP cyclohydrolase IA: folE (ON006_08185).
2) Formamidopyrimidine nucleoside triphosphate => 2,5-Diaminopyrimidine nucleoside triphosphate. Formamidopyrimidine nucleoside triphosphate + H2O <=> 2,5-Diaminopyrimidine nucleoside triphosphate + Formate (R05046, EC 3.5.4.16). Catalysed by GTP cyclohydrolase IA: folE.
3) 2,5-Diaminopyrimidine nucleoside triphosphate <=> 2,5-Diamino-6-(5'-triphosphoryl-3',4'-trihydroxy-2'-oxopentyl)-amino-4-oxopyrimidine (R05048, EC 3.5.4.16). Catalysed by GTP cyclohydrolase IA: folE.
4) 2,5-Diamino-6-(5'-triphosphoryl-3',4'-trihydroxy-2'-oxopentyl)-amino-4-oxopyrimidine => 7,8-Dihydroneopterin 3'-triphosphate. 7,8-Dihydroneopterin 3'-triphosphate + H2O <=> 2,5-Diamino-6-(5'-triphosphoryl-3',4'-trihydroxy-2'-oxopentyl)-amino-4-oxopyrimidine (R04639, EC 3.5.4.16). Catalysed by GTP cyclohydrolase IA: folE.
5) 7,8-Dihydroneopterin 3'-triphosphate => Dihydroneopterin phosphate. Reaction R04638. No gene is listed for this step.
6) Dihydroneopterin phosphate => 7,8-Dihydroneopterin. Reaction R04621. No gene is listed for this step.
Alternative to steps 5-6: 7,8-Dihydroneopterin 3'-triphosphate => 7,8-Dihydroneopterin. 7,8-Dihydroneopterin 3'-triphosphate + 3 H2O <=> 7,8-Dihydroneopterin + 3 Orthophosphate (R04620, EC 3.1.3.1). Catalysed by alkaline phosphatase: ON006_11820, ON006_14925.
7) 7,8-Dihydroneopterin => 6-(Hydroxymethyl)-7,8-dihydropterin. 7,8-Dihydroneopterin <=> Glycolaldehyde + 6-(Hydroxymethyl)-7,8-dihydropterin (R03504, EC 4.1.2.25). Catalysed by 7,8-dihydroneopterin aldolase/epimerase/oxygenase: folB (ON006_30995).
8) 6-(Hydroxymethyl)-7,8-dihydropterin => 6-Hydroxymethyl-7,8-dihydropterin diphosphate. ATP + 6-(Hydroxymethyl)-7,8-dihydropterin <=> AMP + 6-Hydroxymethyl-7,8-dihydropterin diphosphate (R03503, EC 2.7.6.3). Catalysed by 2-amino-4-hydroxy-6-hydroxymethyldihydropteridine diphosphokinase: folK (ON006_23905).
9) From the product of step 7: 6-(Hydroxymethyl)-7,8-dihydropterin => Dihydropteroate. 6-(Hydroxymethyl)-7,8-dihydropterin + 4-Aminobenzoate <=> Dihydropteroate + H2O (R03066, EC 2.5.1.15). Catalysed by dihydropteroate synthase: folP (ON006_06860).
10) From the product of step 8: 6-Hydroxymethyl-7,8-dihydropterin diphosphate => Dihydropteroate. 6-Hydroxymethyl-7,8-dihydropterin diphosphate + 4-Aminobenzoate <=> Diphosphate + Dihydropteroate (R03067, EC 2.5.1.15). Catalysed by dihydropteroate synthase: folP.
11) Dihydropteroate => Dihydrofolate. ATP + Dihydropteroate + L-Glutamate <=> ADP + Orthophosphate + Dihydrofolate (R02237, EC 6.3.2.12, 6.3.2.17). Catalysed by dihydrofolate synthase / folylpolyglutamate synthase: ON006_09830.
12) Dihydrofolate <=> Tetrahydrofolate. Tetrahydrofolate + NAD+ <=> Dihydrofolate + NADH + H+ (R00936, EC 1.5.1.3). Catalysed by dihydrofolate reductase: ON006_19580, ON006_27985. Alternatively: Tetrahydrofolate + NADP+ <=> Dihydrofolate + NADPH + H+ (R00939, EC 1.5.1.3). Catalysed by dihydrofolate reductase: ON006_19580, ON006_27985.

Reaction sequence 3
1) UMP <=> UDP. ATP + UMP <=> ADP + UDP (R00158, EC 2.7.4.22). Catalysed by uridylate kinase: pyrH (ON006_20115).
2) UDP <=> UTP. ATP + UDP <=> ADP + UTP (R00156, EC 2.7.4.6). Catalysed by nucleoside-diphosphate kinase: ON006_28565.
3) UTP => CTP. ATP + UTP + Ammonia <=> ADP + Orthophosphate + CTP (R00571, EC 6.3.4.2). Catalysed by CTP synthase: ON006_10450. Alternatively: ATP + UTP + L-Glutamine + H2O <=> ADP + Orthophosphate + CTP + L-Glutamate (R00573, EC 6.3.4.2). Catalysed by CTP synthase: ON006_10450.
4) CTP <=> CDP. ATP + CDP <=> ADP + CTP (R00570, EC 2.7.4.6). Catalysed by nucleoside-diphosphate kinase: ON006_28565.

Reaction sequence 4
1) L-Aspartate => Iminoaspartate. L-Aspartate + Oxygen <=> Iminoaspartate + Hydrogen peroxide (R00481, EC 1.4.3.16). Catalysed by L-aspartate oxidase: nadB (ON006_30560).
2) Iminoaspartate => Quinolinate. Quinolinate + 2 H2O + Orthophosphate <=> Iminoaspartate + Glycerone phosphate (R04292, EC 2.5.1.72). Catalysed by quinolinate synthase: nadA (ON006_30555).
3) Quinolinate => Nicotinate D-ribonucleotide. Nicotinate D-ribonucleotide + Diphosphate + CO2 <=> Quinolinate + 5-Phospho-alpha-D-ribose 1-diphosphate (R03348, EC 2.4.2.19). Catalysed by nicotinate-nucleotide pyrophosphorylase (carboxylating): nadC (ON006_25560).
4) Nicotinate D-ribonucleotide => Deamino-NAD+. ATP + Nicotinate D-ribonucleotide <=> Diphosphate + Deamino-NAD+ (R03005, EC 2.7.7.18). Catalysed by nicotinate-nucleotide adenylyltransferase: nadD (ON006_25225).
5) Deamino-NAD+ => NAD+. ATP + Deamino-NAD+ + L-Glutamine + H2O <=> AMP + Diphosphate + NAD+ + L-Glutamate (R00257, EC 6.3.5.1). Catalysed by NAD+ synthase (glutamine-hydrolysing): nadE (ON006_31270).

Reaction sequence 5
1) L-Valine <=> 3-Methyl-2-oxobutanoic acid. L-Valine + 2-Oxoglutarate <=> 3-Methyl-2-oxobutanoic acid + L-Glutamate (R01214, EC 2.6.1.42). Catalysed by branched-chain amino acid aminotransferase: ON006_22215.
2) 3-Methyl-2-oxobutanoic acid => 2-Dehydropantoate. 5,10-Methylenetetrahydrofolate + 3-Methyl-2-oxobutanoic acid + H2O <=> Tetrahydrofolate + 2-Dehydropantoate (R01226, EC 2.1.2.11). Catalysed by 3-methyl-2-oxobutanoate hydroxymethyltransferase: panB (ON006_24925).
3) 2-Dehydropantoate => (R)-Pantoate. (R)-Pantoate + NADP+ <=> 2-Dehydropantoate + NADPH + H+ (R02472, EC 1.1.1.169). Catalysed by 2-dehydropantoate 2-reductase: ON006_13230.
4) New starting compound: L-Aspartate => beta-Alanine. L-Aspartate <=> beta-Alanine + CO2 (R00489, EC 4.1.1.11). Catalysed by aspartate 1-decarboxylase: ON006_29410.
5) (R)-Pantoate + beta-Alanine => Pantothenate. ATP + (R)-Pantoate + beta-Alanine <=> AMP + Diphosphate + Pantothenate (R02473, EC 6.3.2.1). Catalysed by pantoate--beta-alanine ligase: panC (ON006_29420).

Reaction sequence 6
1) Pantothenate => D-4'-Phosphopantothenate. ATP + Pantothenate <=> ADP + D-4'-Phosphopantothenate (R03018, EC 2.7.1.33). Catalysed by type III pantothenate kinase: ON006_00145, ON006_26955.
2) D-4'-Phosphopantothenate => (R)-4'-Phosphopantothenoyl-L-cysteine. CTP + D-4'-Phosphopantothenate + L-Cysteine <=> CMP + Diphosphate + (R)-4'-Phosphopantothenoyl-L-cysteine (R04231, EC 6.3.2.5). Catalysed by phosphopantothenoylcysteine decarboxylase / phosphopantothenate---cysteine ligase: coaBC (ON006_00190).
3) (R)-4'-Phosphopantothenoyl-L-cysteine => Pantetheine 4'-phosphate. (R)-4'-Phosphopantothenoyl-L-cysteine <=> Pantetheine 4'-phosphate + CO2 (R03269, EC 4.1.1.36). Catalysed by phosphopantothenoylcysteine decarboxylase / phosphopantothenate---cysteine ligase: coaBC.
4) Pantetheine 4'-phosphate => Dephospho-CoA. ATP + Pantetheine 4'-phosphate <=> Diphosphate + Dephospho-CoA (R03035, EC 2.7.7.3). Catalysed by pantetheine-phosphate adenylyltransferase: coaD (ON006_06920).
5) Dephospho-CoA => CoA. ATP + Dephospho-CoA <=> ADP + CoA (R00130, EC 2.7.1.24). Catalysed by dephospho-CoA kinase: coaE (ON006_18945).

Reaction sequence 7
1) IMP => N6-(1,2-Dicarboxyethyl)-AMP. GTP + IMP + L-Aspartate <=> GDP + Orthophosphate + N6-(1,2-Dicarboxyethyl)-AMP (R01135, EC 6.3.4.4). Catalysed by adenylosuccinate synthase: ON006_29535.
2) N6-(1,2-Dicarboxyethyl)-AMP => AMP. N6-(1,2-Dicarboxyethyl)-AMP <=> Fumarate + AMP (R01083, EC 4.3.2.2). Catalysed by adenylosuccinate lyase: purB (ON006_24040).
3) AMP => ADP. ATP + AMP <=> 2 ADP (R00127, EC 2.7.4.3). Catalysed by adenylate kinase: ON006_26710.
4) ADP => ATP. ATP + NDP <=> ADP + Nucleoside triphosphate (R00331, EC 2.7.4.6). Catalysed by nucleoside-diphosphate kinase: ON006_28565.

Reaction sequence 8
1) Octanoyl-[acp] => [Lipoyl-carrier protein E2]-N6-octanoyl-L-lysine. Octanoyl-[acp] + Lipoyl-carrier protein E2 <=> [Lipoyl-carrier protein E2]-N6-octanoyl-L-lysine + Acyl-carrier protein (R12427, EC 2.3.1.181). Catalysed by lipoyl(octanoyl) transferase: lipB (ON006_24560).
2) [Lipoyl-carrier protein E2]-N6-octanoyl-L-lysine => Enzyme N6-(dihydrolipoyl)lysine. [Lipoyl-carrier protein E2]-N6-octanoyl-L-lysine + [Fe-S] cluster scaffold protein carrying a [4Fe-4S]2+ cluster + 2 S-Adenosyl-L-methionine + 2 Reduced [2Fe-2S] ferredoxin + 8 H+ <=> Enzyme N6-(dihydrolipoyl)lysine + [Fe-S] cluster scaffold protein + 2 Hydrogen sulfide + 4 Fe2+ + 2 L-Methionine + 2 5'-Deoxyadenosine + 2 Oxidized [2Fe-2S] ferredoxin (R12423, EC 2.8.1.8). Catalysed by lipoyl synthase: lipA (ON006_21650).
3) From the substrate of step 1: Octanoyl-[acp] => [Glycine cleavage system H]-N6-octanoyl-L-lysine. Octanoyl-[acp] + Glycine cleavage system H <=> [Glycine cleavage system H]-N6-octanoyl-L-lysine + Acyl-carrier protein (R12428, EC 2.3.1.181). Catalysed by lipoyl(octanoyl) transferase: lipB.
4) [Glycine cleavage system H]-N6-octanoyl-L-lysine => Dihydrolipoylprotein. [Glycine cleavage system H]-N6-octanoyl-L-lysine + [Fe-S] cluster scaffold protein carrying a [4Fe-4S]2+ cluster + 2 S-Adenosyl-L-methionine + 2 Reduced [2Fe-2S] ferredoxin + 8 H+ <=> Dihydrolipoylprotein + [Fe-S] cluster scaffold protein + 2 Hydrogen sulfide + 4 Fe2+ + 2 L-Methionine + 2 5'-Deoxyadenosine + 2 Oxidized [2Fe-2S] ferredoxin (R12424, EC 2.8.1.8). Catalysed by lipoyl synthase: lipA.

Reaction sequence 9 (genes listed for only part of it)
1) GTP => 2,5-Diamino-6-(5-phospho-D-ribosylamino)pyrimidin-4(3H)-one. GTP + 4 H2O <=> Formate + 2,5-Diamino-6-(5-phospho-D-ribosylamino)pyrimidin-4(3H)-one + 2 Orthophosphate (R00425, EC 3.5.4.25). Catalysed by 3,4-dihydroxy 2-butanone 4-phosphate synthase / GTP cyclohydrolase II: ON006_26195.
2) 2,5-Diamino-6-(5-phospho-D-ribosylamino)pyrimidin-4(3H)-one => 5-Amino-6-(5'-phosphoribosylamino)uracil. 2,5-Diamino-6-(5-phospho-D-ribosylamino)pyrimidin-4(3H)-one + H2O <=> 5-Amino-6-(5'-phosphoribosylamino)uracil + Ammonia (R03459, EC 3.5.4.26). Catalysed by diaminohydroxyphosphoribosylaminopyrimidine deaminase / 5-amino-6-(5-phosphoribosylamino)uracil reductase: ribD (ON006_28250).
3) 5-Amino-6-(5'-phosphoribosylamino)uracil => 5-Amino-6-(5'-phospho-D-ribitylamino)uracil. 5-Amino-6-(5'-phospho-D-ribitylamino)uracil + NADP+ <=> 5-Amino-6-(5'-phosphoribosylamino)uracil + NADPH + H+ (R03458, EC 1.1.1.193). Catalysed by diaminohydroxyphosphoribosylaminopyrimidine deaminase / 5-amino-6-(5-phosphoribosylamino)uracil reductase: ribD.
4) 5-Amino-6-(5'-phospho-D-ribitylamino)uracil => 5-Amino-6-(1-D-ribitylamino)uracil. Reaction R07280. No gene is listed for this step.
5) New starting compound: D-Ribulose 5-phosphate => L-3,4-Dihydroxybutan-2-one 4-phosphate. D-Ribulose 5-phosphate <=> L-3,4-Dihydroxybutan-2-one 4-phosphate + Formate (R07281, EC 4.1.99.12). Catalysed by 3,4-dihydroxy 2-butanone 4-phosphate synthase / GTP cyclohydrolase II: ON006_26195.
6) 5-Amino-6-(1-D-ribitylamino)uracil + L-3,4-Dihydroxybutan-2-one 4-phosphate => 6,7-Dimethyl-8-(D-ribityl)lumazine. 5-Amino-6-(1-D-ribitylamino)uracil + L-3,4-Dihydroxybutan-2-one 4-phosphate <=> 6,7-Dimethyl-8-(D-ribityl)lumazine + 2 H2O + Orthophosphate (R04457, EC 2.5.1.78). Catalysed by 6,7-dimethyl-8-ribityllumazine synthase: ribH (ON006_25170).
7) 6,7-Dimethyl-8-(D-ribityl)lumazine => Riboflavin. 2 6,7-Dimethyl-8-(D-ribityl)lumazine <=> Riboflavin + 5-Amino-6-(1-D-ribitylamino)uracil (R00066, EC 2.5.1.9). Catalysed by riboflavin synthase: ON006_30820.
8) Riboflavin => FMN. ATP + Riboflavin <=> ADP + FMN (R00549, EC 2.7.1.26). Catalysed by riboflavin kinase / FMN adenylyltransferase: ON006_11140.
9) FMN => FAD. ATP + FMN <=> Diphosphate + FAD (R00161, EC 2.7.7.2). Catalysed by riboflavin kinase / FMN adenylyltransferase: ON006_11140.

Reaction sequence 10 (genes listed for only part of it)
1) Cob(II)yrinate a,c diamide => Adenosyl cobyrinate a,c diamide. 2 ATP + 2 Cob(II)yrinate a,c diamide + [Reduced NADPH---hemoprotein reductase] <=> 2 Triphosphate + 2 Adenosyl cobyrinate a,c diamide + [Oxidized NADPH---hemoprotein reductase] (R12184, EC 2.5.1.17). Catalysed by cob(I)alamin adenosyltransferase: ON006_22210.
2) Adenosyl cobyrinate a,c diamide => Adenosyl cobyrinate hexaamide. Adenosyl cobyrinate a,c diamide + 4 L-Glutamine + 4 ATP + 4 H2O <=> Adenosyl cobyrinate hexaamide + 4 L-Glutamate + 4 Orthophosphate + 4 ADP (R05225, EC 6.3.5.10). Catalysed by adenosylcobyric acid synthase: ON006_15110.
3) Adenosyl cobyrinate hexaamide => Adenosyl cobinamide. Reaction R07302. No gene is listed for this step.
4) Adenosyl cobinamide => Adenosyl cobinamide phosphate. Adenosyl cobinamide + ATP <=> Adenosyl cobinamide phosphate + ADP (R05221, EC 2.7.1.156). Catalysed by adenosylcobinamide kinase / adenosylcobinamide-phosphate guanylyltransferase: ON006_15090. Alternatively: Adenosyl cobinamide + GTP <=> Adenosyl cobinamide phosphate + GDP (R06558, EC 2.7.1.156). Catalysed by adenosylcobinamide kinase / adenosylcobinamide-phosphate guanylyltransferase: ON006_15090.
5) Adenosyl cobinamide phosphate => Adenosine-GDP-cobinamide. Adenosyl cobinamide phosphate + GTP <=> Adenosine-GDP-cobinamide + Diphosphate (R05222, EC 2.7.7.62). Catalysed by adenosylcobinamide kinase / adenosylcobinamide-phosphate guanylyltransferase: ON006_15090.
6) New starting compound: Dimethylbenzimidazole => N1-(5-Phospho-alpha-D-ribosyl)-5,6-dimethylbenzimidazole. Nicotinate D-ribonucleotide + Dimethylbenzimidazole <=> Nicotinate + N1-(5-Phospho-alpha-D-ribosyl)-5,6-dimethylbenzimidazole + H+ (R04148, EC 2.4.2.21). Catalysed by nicotinate-nucleotide--dimethylbenzimidazole phosphoribosyltransferase: cobT (ON006_15085).
7) N1-(5-Phospho-alpha-D-ribosyl)-5,6-dimethylbenzimidazole => alpha-Ribazole. N1-(5-Phospho-alpha-D-ribosyl)-5,6-dimethylbenzimidazole + H2O <=> alpha-Ribazole + Orthophosphate (R04594, EC 3.1.3.73). Catalysed by alpha-ribazole phosphatase: ON006_15075.
8) Adenosine-GDP-cobinamide + alpha-Ribazole => Cobamide coenzyme. Cobamide coenzyme + GMP <=> Adenosine-GDP-cobinamide + alpha-Ribazole (R05223, EC 2.7.8.26). Catalysed by adenosylcobinamide-GDP ribazoletransferase: ON006_15080.

Reaction sequence 11 (genes listed for only part of it)
1) Malonyl-[acyl-carrier protein] => Malonyl-[acp] methyl ester. Reaction R09543. No gene is listed for this step.
2) Malonyl-[acp] methyl ester => 3-Ketoglutaryl-[acp] methyl ester. Malonyl-[acp] methyl ester + Malonyl-[acyl-carrier protein] <=> 3-Ketoglutaryl-[acp] methyl ester + CO2 + Acyl-carrier protein (R10115, EC 2.3.1.179, 2.3.1.41). Catalysed by 3-oxoacyl-[acyl-carrier-protein] synthase I: ON006_02860, ON006_14190, ON006_14205, ON006_14230; 3-oxoacyl-[acyl-carrier-protein] synthase II: fabF (ON006_25730), fabF (ON006_31150).
3) 3-Ketoglutaryl-[acp] methyl ester => 3-Hydroxyglutaryl-[acp] methyl ester. 3-Ketoglutaryl-[acp] methyl ester + NADPH + H+ <=> 3-Hydroxyglutaryl-[acp] methyl ester + NADP+ (R10116, EC 1.1.1.100). Catalysed by 3-oxoacyl-[acyl-carrier protein] reductase: fabG (ON006_14235), fabG (ON006_17200), ON006_20920, ON006_29445.
4) 3-Hydroxyglutaryl-[acp] methyl ester => Enoylglutaryl-[acp] methyl ester. 3-Hydroxyglutaryl-[acp] methyl ester <=> Enoylglutaryl-[acp] methyl ester + H2O (R10117, EC 4.2.1.59). Catalysed by 3-hydroxyacyl-[acyl-carrier-protein] dehydratase: ON006_14170.
5) Enoylglutaryl-[acp] methyl ester => Glutaryl-[acp] methyl ester. Enoylglutaryl-[acp] methyl ester + NADPH + H+ <=> Glutaryl-[acp] methyl ester + NADP+ (R10118, EC 1.3.1.10). Catalysed by enoyl-[acyl-carrier protein] reductase I: ON006_24230.
6) Glutaryl-[acp] methyl ester => 3-Ketopimeloyl-[acp] methyl ester. Glutaryl-[acp] methyl ester + Malonyl-[acyl-carrier protein] <=> 3-Ketopimeloyl-[acp] methyl ester + CO2 + Acyl-carrier protein (R10119, EC 2.3.1.179, 2.3.1.41). Catalysed by 3-oxoacyl-[acyl-carrier-protein] synthase I: ON006_02860, ON006_14190, ON006_14205, ON006_14230; 3-oxoacyl-[acyl-carrier-protein] synthase II: fabF.
7) 3-Ketopimeloyl-[acp] methyl ester => 3-Hydroxypimeloyl-[acp] methyl ester. 3-Ketopimeloyl-[acp] methyl ester + NADPH + H+ <=> 3-Hydroxypimeloyl-[acp] methyl ester + NADP+ (R10120, EC 1.1.1.100). Catalysed by 3-oxoacyl-[acyl-carrier protein] reductase: fabG, ON006_20920, ON006_29445.
8) 3-Hydroxypimeloyl-[acp] methyl ester => Enoylpimeloyl-[acp] methyl ester. 3-Hydroxypimeloyl-[acp] methyl ester <=> Enoylpimeloyl-[acp] methyl ester + H2O (R10121, EC 4.2.1.59). Catalysed by 3-hydroxyacyl-[acyl-carrier-protein] dehydratase: ON006_14170.
9) Enoylpimeloyl-[acp] methyl ester => Pimeloyl-[acyl-carrier protein] methyl ester. Enoylpimeloyl-[acp] methyl ester + NADPH + H+ <=> Pimeloyl-[acyl-carrier protein] methyl ester + NADP+ (R10122, EC 1.3.1.10). Catalysed by enoyl-[acyl-carrier protein] reductase I: ON006_24230.
10) Pimeloyl-[acyl-carrier protein] methyl ester => Pimeloyl-[acyl-carrier protein]. Reaction R09725. No gene is listed for this step.

Name of this pathway: Biosynthesis of cofactors - Dyadobacter pollutisoli
KEGG pathway dpf01240
Class: Pathway map
